Reactions with no subsystem in an organism or community that the file does not name (part 3 of 3)
Subsystem of S87_minglc_871_04-11-2021 (andreas-wagner-uzh/community-assembly-2022), a genome-scale metabolic model of an organism or community that the file does not name. It holds 731 reactions.

476. ijo1366_ECOLI_619_CHORM
   chor → pphn  (cytosol)

477. ijo1366_ECOLI_924_PPNDH
   H+ + pphn → H2O + CO2 + phpyr  (cytosol)

478. ijo1366_ECOLI_631_PPC
   H2O + CO2 + Phosphoenolpyruvate → Phosphate + Oxaloacetate + H+  (cytosol)

479. ijo1366_ECOLI_921_OAADC
   Oxaloacetate + H+ → CO2 + Pyruvate  (cytosol)

480. L-aspartate:NAD+ oxidoreductase (deaminating) (R07164)
   H2O + NAD + L-Aspartate ⇌ NADH + NH3 + Oxaloacetate + H+  (cytosol)

481. ijo1366_ECOLI_727_DDPA
   H2O + Phosphoenolpyruvate + D-Erythrose4-phosphate → Phosphate + 2dda7p  (cytosol)

482. ijo1366_ECOLI_126_DHQS
   2dda7p → Phosphate + 3dhq  (cytosol)

483. ijo1366_ECOLI_183_DHQTi
   3dhq → H2O + 3dhsk  (cytosol)

484. ijo1366_ECOLI_591_RNDR3b
   cdp + Glutaredoxin (reduced) → H2O + dcdp + Glutaredoxin (oxidized)  (cytosol)

485. ijo1366_ECOLI_854_GRXR
   2 GSH + Glutaredoxin (oxidized) → gthox + Glutaredoxin (reduced)  (cytosol)

486. glutathione:NAD+ oxidoreductase (R00094)
   NAD + 2 GSH ⇌ NADH + H+ + gthox  (cytosol)

487. ijo1366_ECOLI_856_RNDR4b
   udp + Glutaredoxin (reduced) → H2O + dudp + Glutaredoxin (oxidized)  (cytosol)

488. ijo1366_ECOLI_855_PAPSR2
   3-phosphoadenylylsulfate + Glutaredoxin (reduced) → Adenosine 3-5-bisphosphate + 2 H+ + Sulfite + Glutaredoxin (oxidized)  (cytosol)

489. ijo1366_ECOLI_41_SULRi
   3 NADPH + 5 H+ + Sulfite → 3 H2O + 3 NADP + H2S  (cytosol)

490. 2-Oxoglutarate:NADP+ 2-oxidoreductase (CoA-succinylating) (R00265)
   NADP + CoA + 2-Oxoglutarate ⇌ NADPH + CO2 + H+ + Succinyl-CoA  (cytosol)

491. ijo1366_ECOLI_937_HISTP
   H2O + hisp → Phosphate + histd  (cytosol)

492. ijo1366_ECOLI_938_HISTD
   H2O + 2 NAD + histd → 2 NADH + 3 H+ + L-Histidine  (cytosol)

493. ijo1366_ECOLI_974_SSALy
   H2O + NADP + 4-Oxobutanoate → NADPH + Succinate + 2 H+  (cytosol)

494. L-valine:NADP+ oxidoreductase (deaminating) (R01212)
   H2O + NADP + L-Valine ⇌ NADPH + NH3 + H+ + 3mob  (cytosol)

495. ijo1366_ECOLI_221_MOHMT
   H2O + 3mob + 5-10-Methylenetetrahydrofolate → Tetrahydrofolate + 2dhp  (cytosol)

496. ijo1366_ECOLI_136_DPR
   NADPH + H+ + 2dhp → NADP + pant-R  (cytosol)

497. ijo1366_ECOLI_378_PANTS
   ATP + ala-B + pant-R → PPi + AMP + H+ + pnto-R  (cytosol)

498. ijo1366_ECOLI_545_PNTK
   ATP + pnto-R → ADP + H+ + 4-phosphopantothenate  (cytosol)

499. ijo1366_ECOLI_488_PRAIS
   ATP + fpram → ADP + Phosphate + 2 H+ + air  (cytosol)

500. ijo1366_ECOLI_364_AMPMS2
   H2O + NAD + air → NADH + 2 for + 3 H+ + 4ampm  (cytosol)

501. ijo1366_ECOLI_251_PMPK
   ATP + 4ampm → ADP + 2mahmp  (cytosol)

502. ijo1366_ECOLI_32_MTHFR2
   NADH + 2 H+ + 5-10-Methylenetetrahydrofolate → NAD + 5mthf  (cytosol)

503. L-Serine hydro-lyase (adding homocysteine) (R01289)
   L-Serine + Homocysteine ⇌ H2O + Cystathionine  (cytosol)

504. Cystathionine L-homocysteine-lyase (deaminating) (R01285)
   H2O + Cystathionine → NH3 + Pyruvate + Homocysteine  (cytosol)

505. ijo1366_ECOLI_11_UPP3MT
   2 S-Adenosyl-L-methionine + UroporphyrinogenIII → 2 S-Adenosyl-homocysteine + H+ + dscl  (cytosol)

506. ijo1366_ECOLI_710_SHCHD2
   NAD + dscl → NADH + H+ + scl  (cytosol)

507. MoaD sulfuration (nadh, assumed) (ijo1366_MOADSUx)
   NADH + IscS with bound sulfur + MoaD Protein with bound AMP → NAD + AMP + IscS sulfur acceptor protein + MoaD Protein with thiocarboxylate  (cytosol)

508. Molybdopterin synthase (ijo1366_MPTS)
   Cyclic pyranopterin monophosphate; C18239 + cu2 + 2 MoaD Protein with thiocarboxylate → 5 H+ + 2 MoaD Protein with carboxylate + Molybdopterin; C05924  (cytosol)

509. Molybdopterin synthase sulfurylase (ijo1366_MPTSS)
   ATP + H+ + MoaD Protein with carboxylate → PPi + MoaD Protein with bound AMP  (cytosol)

510. Molybdopterin adenylyltransferase (ijo1366_MPTAT)
   ATP + H+ + Molybdopterin; C05924 → PPi + Adenylated molybdopterin  (cytosol)

511. Bis-molybdenum cofactor synthase (ijo1366_BMOCOS)
   Molybdenum cofactor; C18237 + Adenylated molybdopterin → AMP + Bis-molybdenum cofactor + cu2  (cytosol)

512. Bis-molybdopterin guanine dinucleotide synthase (single GDP) (ijo1366_BMOGDS1)
   GTP + H+ + Bis-molybdenum cofactor → PPi + Bis-molybdopterin mono-guanine dinucleotide  (cytosol)

513. Bis-molybdopterin guanine dinucleotide synthase (ijo1366_BMOGDS2)
   GTP + H+ + Bis-molybdopterin mono-guanine dinucleotide → PPi + Bis-molybdopterin guanine dinucleotide  (cytosol)

514. Molybdenum cofactor synthase (ijo1366_MOCOS)
   2 H+ + Molybdate + Adenylated molybdopterin → H2O + AMP + cu2 + Molybdenum cofactor; C18237  (cytosol)

515. ISC [2Fe-2S] Transfer (ijo1366_I2FE2ST)
   4 H+ + IscU with bound [2Fe-2S] cluster → [2Fe-2S] iron-sulfur cluster + IscU scaffold protein  (cytosol)

516. R04246
   CO2 + Ciliatine ⇌ Phosphonoalanine  (cytosol)

517. ijo1366_ECOLI_88_LPLIPAL2E141
   2-Acyl-sn-glycero-3-phosphoethanolamine (n-C14:1) + H2O → H+ + g3pe + Tetradecenoate (n-C14:1)  (cytosol)

518. ijo1366_ECOLI_492_GALKr
   ATP + gal ⇌ ADP + H+ + gal1p  (cytosol)

519. ECOLI_768_UDCPDPS
   8 ipdp + Farnesyldiphosphate → 8 PPi + C03543  (cytosol)

520. ECOLI_1031_UDCPDP
   H2O + C03543 → Phosphate + H+ + Undecaprenylphosphate  (cytosol)

521. ijo1366_ECOLI_544_PPKr
   ATP + Phosphate ⇌ ADP + PPi  (cytosol)

522. 2-Aminobenzoate carboxy-lyase (R00990)
   anth ⇌ CO2 + Aniline  (cytosol)

523. 4-Aminobenzoate carboxy-lyase (R01860)
   4abz ⇌ CO2 + Aniline  (cytosol)

524. ijo1366_ECOLI_436_ASPK
   ATP + L-Aspartate ⇌ ADP + 4-Phospho-L-aspartate  (cytosol)

525. ijo1366_ECOLI_444_ASAD
   NADP + Phosphate + aspsa ⇌ NADPH + H+ + 4-Phospho-L-aspartate  (cytosol)

526. ijo1366_ECOLI_265_APRAUR
   NADPH + H+ + 5apru → NADP + 5aprbu  (cytosol)

527. ijo1366_ECOLI_264_PMDPHT
   H2O + 5aprbu → Phosphate + 4r5au  (cytosol)

528. ijo1366_ECOLI_867_GSPMDA
   H2O + Glutathionylspermidine → GSH + Spermidine  (cytosol)

529. ijo1366_R00274
   H2O2 + 2 GSH → 2 H2O + gthox  (cytosol)

530. ijo1366_ECOLI_895_EAR181x
   NADH + H+ + Trans-3-cis-11-vacceoyl-[acyl-carrier protein] → NAD + Cis-octadec-11-enoyl-[acyl-carrier protein] (n-C18:1)  (cytosol)

531. ijo1366_ECOLI_58_AGPAT181
   1-octadec-11-enoyl-sn-glycerol 3-phosphate + Cis-octadec-11-enoyl-[acyl-carrier protein] (n-C18:1) → ACP + 1,2-dioctadec-11-enoyl-sn-glycerol 3-phosphate  (cytosol)

532. ECOLI_237_KAT8
   3oodcoa + CoA → Acetyl-CoA + Palmitoyl-CoA  (cytosol)

533. hexadecanal:NAD+ oxidoreductase (CoA-acylating) (R01277)
   NAD + CoA + Hexadecanal ⇌ NADH + H+ + Palmitoyl-CoA  (cytosol)

534. ijo1366_ECOLI_1004_FACOAE160
   H2O + Palmitoyl-CoA → CoA + H+ + hdca  (cytosol)

535. Pregnenolone:NADP+ 3-oxidoreductase (R02217)
   NADP + Pregnenolone ⇌ NADPH + H+ + Progesterone  (cytosol)

536. ijo1366_ECOLI_798_GCALDD
   H2O + NAD + gcald → NADH + 2 H+ + glyclt  (cytosol)

537. taxifolin,NADPH:oxygen oxidoreductase (8-hydroxylating) (R03638)
   NADPH + O2 + H+ + Taxifolin ⇌ H2O + NADP + 2,3-Dihydrogossypetin  (cytosol)

538. taxifolin,NADH:oxygen oxidoreductase (8-hydroxylating) (R03637)
   NADH + O2 + H+ + Taxifolin ⇌ H2O + NAD + 2,3-Dihydrogossypetin  (cytosol)

539. Oxalyl-CoA decarboxylase (ijo1366_OXCDC)
   H+ + oxalcoa → CO2 + forcoa  (cytosol)

540. L-Threonine racemase (R01467)
   L-Threonine ⇌ D-Threonine  (cytosol)

541. Biuret amidohydrolase (R05562)
   H2O + Biuret ⇌ CO2 + NH3 + urea  (cytosol)

542. ijo1366_ECOLI_976_NMNN
   H2O + Nicotinamide ribonucleotide → H+ + ribose-5-phosphate + Nicotinamide  (cytosol)

543. ijo1366_ECOLI_440_ASP1DC
   L-Aspartate + H+ → CO2 + ala-B  (cytosol)

544. ijo1366_ECOLI_630_NTD4
   H2O + CMP → Phosphate + cytd  (cytosol)

545. ijo1366_ECOLI_530_HEPK1
   ATP + Heptosyl-heptosyl-kdo2-lipidA → ADP + H+ + Phospho-heptosyl-heptosyl-kdo2-lipidA  (cytosol)

546. ijo1366_ECOLI_356_HEPT3
   adphep-LD + Phospho-heptosyl-heptosyl-kdo2-lipidA → ADP + H+ + Heptosyl-phospho-heptosyl-heptosyl-kdo2-lipidA  (cytosol)

547. ijo1366_ECOLI_78_DAPE
   26dap-LL ⇌ 26dap-M  (cytosol)

548. ijo1366_ECOLI_80_DAPDC
   H+ + 26dap-M → CO2 + L-Lysine  (cytosol)

549. ijo1366_ECOLI_879_LYSDC
   L-Lysine + H+ → CO2 + 15dap  (cytosol)

550. ijo1366_ECOLI_391_ALLTAMH
   2 H2O + 2 H+ + alltt → CO2 + urdglyc + 2 NH3  (cytosol)

551. ijo1366_ECOLI_1106_URDGLYCD
   NAD + urdglyc → NADH + H+ + oxur  (cytosol)

552. ijo1366_ECOLI_447_ATHRDHr
   NADP + athr-L ⇌ NADPH + H+ + 2aobut  (cytosol)

553. Ap4A synthetase (ijo1366_AP4AS)
   2 ATP + H+ → PPi + AppppA  (cytosol)

554. ijo1366_ECOLI_415_AP4AH
   H2O + AppppA → 2 ADP + 2 H+  (cytosol)

555. (S)-3-(Imidazol-5-yl)lactate:NAD+ oxidoreductase (R04185)
   NAD + (S)-3-(Imidazol-5-yl)lactate ⇌ NADH + H+ + Imidazole pyruvate  (cytosol)

556. 3-oxo-5,6-dehydrosuberyl-CoA thiolase (ijo1366_OXDHCOAT)
   3-oxo-5,6-dehydrosuberyl-CoA + CoA → Acetyl-CoA + 23dhacoa  (cytosol)

557. ECOLI_968_ALDD19x
   H2O + NAD + pacald → NADH + 2 H+ + pac  (cytosol)

558. ijo1366_ECOLI_269_GLCRAL
   5dh4dglc → Pyruvate + 2h3oppan  (cytosol)

559. ijo1366_ECOLI_1053_HPYRI
   hpyr ⇌ 2h3oppan  (cytosol)

560. ijo1366_ECOLI_103_LPLIPAL2G120
   2-Acyl-sn-glycero-3-phosphoglycerol (n-C12:0) + H2O → H+ + ddca + Glycerophosphoglycerol  (cytosol)

561. ijo1366_ECOLI_310_ALR4x
   NADH + H+ + acetol → NAD + 12ppd-R  (cytosol)

562. rxn03282 (R04805)
   NAD + 5beta-Cholestane-3alpha,7alpha,26-triol ⇌ NADH + H+ + 3alpha,7alpha-Dihydroxy-5beta-cholestan-26-al  (cytosol)

563. ijo1366_ECOLI_738_FADRx2
   NADPH + FAD + H+ → NADP + fadh2  (cytosol)

564. ijo1366_ECOLI_935_FACOAE161
   H2O + Hexadecenoyl-CoA (n-C16:1CoA) → CoA + H+ + Hexadecenoate (n-C16:1)  (cytosol)

565. 3beta-hydroxy-4beta-methyl-5alpha-cholest-7-ene-4alpha- (R05734)
   NADH + O2 + H+ + 3beta-Hydroxy-4beta-methyl-5alpha-cholest-7-ene-4alpha-carbaldehyde ⇌ H2O + NAD + 3beta-Hydroxy-4beta-methyl-5alpha-cholest-7-ene-4alpha-carboxylate  (cytosol)

566. ijo1366_ECOLI_587_PDE1
   H2O + camp → AMP + H+  (cytosol)

567. ijo1366_ECOLI_957_MLTG1
   H2O + malttr → D-Glucose + Maltose  (cytosol)

568. ijo1366_ECOLI_1083_AMALT3
   Maltose + Maltopentaose → D-Glucose + Maltohexaose  (cytosol)

569. ijo1366_ECOLI_1087_MLTP2
   Phosphate + Maltohexaose ⇌ Glucose-1-phosphate + Maltopentaose  (cytosol)

570. ijo1366_ECOLI_266_IDOND
   NADH + H+ + 5dglcn ⇌ NAD + idon-L  (cytosol)

571. ijo1366_ECOLI_118_LPLIPAL2G180
   2-Acyl-sn-glycero-3-phosphoglycerol (n-C18:0) + H2O → H+ + ocdca + Glycerophosphoglycerol  (cytosol)

572. rxn01952 (R02706)
   Phosphate + acmana ⇌ H2O + acmanap  (cytosol)

573. ijo1366_ECOLI_318_AMANAPEr
   acmanap ⇌ acgam6p  (cytosol)

574. ijo1366_ECOLI_315_AGDC
   H2O + acgam6p → Acetate + gam6p  (cytosol)

575. rxn03457 (R05103)
   CoA + CO2 + 3-Ketosphingosine ⇌ L-Serine + hdcoa  (cytosol)

576. 3-cis-2-trans-enoyl-CoA isomerase (ijo1366_CTECOAI7)
   Hexadecenoyl-CoA (n-C16:1CoA) ⇌ hdcoa  (cytosol)

577. N-D-ribosylpurine ribohydrolase (R02341)
   H2O + Nebularine ⇌ rib-D + Purine  (cytosol)

578. D-Ribose ketol-isomerase (R01081)
   rib-D ⇌ D-Ribulose  (cytosol)

579. N-D-Ribosylpyrimidine ribohydrolase (R02172)
   H2O + N-D-Ribosylpyrimidine ⇌ H+ + rib-D + Pyrimidine  (cytosol)

580. Pyrimidine-nucleoside:orthophosphate alpha-D-ribosyltransferase (R02298)
   Phosphate + N-D-Ribosylpyrimidine ⇌ H+ + Pyrimidine + Ribose 1-phosphate  (cytosol)

581. Purine nucleoside:orthophosphate ribosyltransferase (R08368)
   Phosphate + Nebularine ⇌ Ribose 1-phosphate + Purine  (cytosol)

582. ijo1366_ECOLI_262_PRASCS
   ATP + L-Aspartate + 5aizc → ADP + Phosphate + H+ + 25aics  (cytosol)

583. rxn04132 (R06063)
   H2O + 5-Hydroxyisourate ⇌ CO2 + (R)-Allantoin  (cytosol)

584. ijo1366_ECOLI_933_UDPGD
   H2O + 2 NAD + udpg → 2 NADH + 3 H+ + udpglcur  (cytosol)

585. ijo1366_ECOLI_1056_ICL
   icit → Succinate + glx  (cytosol)

586. ECOLI_1152_TDECOAI
   Tetradecenoyl-CoA (n-C14:1CoA) → (2E)-Tetradecenoyl-CoA  (cytosol)

587. 3-cis-2-trans-enoyl-CoA isomerase (ijo1366_CTECOAI6)
   Tetradecenoyl-CoA (n-C14:1CoA) ⇌ (2E)-Tetradecenoyl-CoA  (cytosol)

588. 4-Cresol,NADPH:oxogen oxidoreductase (2-hydroxylating) (R03568)
   NADPH + O2 + H+ + 4crsol ⇌ H2O + NADP + 4-Methylcatechol  (cytosol)

589. ijo1366_ECOLI_34_URIC
   2 H2O + O2 + urate → CO2 + H2O2 + alltn  (cytosol)

590. 5,6beta-epoxy-5beta-cholestan-3beta-ol hydrolase (R04792)
   H2O + Cholesterol-5beta,6beta-epoxide ⇌ 3beta,5alpha,6beta-Cholestanetriol  (cytosol)

591. 2-Acetolactate methylmutase (R03052)
   ALCTT ⇌ 2-Oxo-3-hydroxyisovalerate  (cytosol)

592. ijo1366_ECOLI_393_ALTRH
   altrn → H2O + 2ddglcn  (cytosol)

593. ijo1366_ECOLI_1001_PGPP181
   H2O + Phosphatidylglycerophosphate (dioctadec-11-enoyl, n-C18:1) → Phosphate + Phosphatidylglycerol (dioctadec-11-enoyl, n-C18:1)  (cytosol)

594. ijo1366_ECOLI_431_ASPT
   L-Aspartate → fum + NH3  (cytosol)

595. ECOLI_749_FEOXAMR1
   fadh2 + 2 Generic ferrioxamine-Fe-III → FAD + 2 Fe2+ + 2 H+ + 2 feoxam-un  (cytosol)

596. ijo1366_ECOLI_731_ETHAAL
   etha → Acetaldehyde + NH3  (cytosol)

597. ijo1366_ECOLI_614_DHPPD
   NAD + Cis-3-(3-carboxyethyl)-3,5-cyclohexadiene-1,2-diol → NADH + H+ + dhpppn  (cytosol)

598. ijo1366_ECOLI_1058_GLCTR1
   udpg + Inner core oligosaccharide lipid A (E coli) → udp + H+ + Glucosyl-inner core oligosaccharide lipid A  (cytosol)

599. ijo1366_ECOLI_813_GALT1
   udpg + Glucosyl-inner core oligosaccharide lipid A → udp + H+ + Galactosyl-glucosyl-inner core oligosaccharide lipid A  (cytosol)

600. GTP:GTP guanylyltransferase (R00012)
   2 GTP ⇌ PPi + gp4g  (cytosol)

601. ijo1366_ECOLI_852_GP4GH
   H2O + gp4g → 2 gdp + 2 H+  (cytosol)

602. ijo1366_ECOLI_681_FACOAE120
   H2O + ddcacoa → CoA + H+ + ddca  (cytosol)

603. ijo1366_R00829
   CoA + oxadpcoa → Acetyl-CoA + Succinyl-CoA  (cytosol)

604. ijo1366_ECOLI_398_SPMS
   Putrescine + ametam → H+ + 5mta + Spermidine  (cytosol)

605. ijo1366_ECOLI_273_MTAN
   H2O + 5mta → Adenine + 5mtr  (cytosol)

606. ditrans,pentacis-octaprenyl-diphosphate:isopentenyl-diphosphateoctaprenylcistransferase (R08752)
   ipdp + ditrans,pentacis-Octaprenyl diphosphate ⇌ PPi + ditrans,hexacis-Nonaprenyl diphosphate  (cytosol)

607. ditrans,hexacis-nonaprenyl-diphosphate:isopentenyl-diphosphatenonaprenylcistransferase (R08753)
   ipdp + ditrans,hexacis-Nonaprenyl diphosphate ⇌ PPi + all trans Decaprenyl diphosphate  (cytosol)

608. ijo1366_ECOLI_253_HOPNTAL
   4h2opntn → Pyruvate + Acetaldehyde  (cytosol)

609. Aerobactin reductase (ijo1366_ARBTNR1)
   fadh2 + 2 Aerobactin → FAD + 2 Fe2+ + 2 H+ + 2 Aerobactin minus Fe3  (cytosol)

610. ijo1366_ECOLI_997_PGPP141
   H2O + Phosphatidylglycerophosphate (ditetradec-7-enoyl, n-C14:1) → Phosphate + Phosphatidylglycerol (ditetradec-7-enoyl, n-C14:1)  (cytosol)

611. ijo1366_ECOLI_17_CPGNR2
   2 cpgn + Reduced FMN → 2 Fe2+ + fmn + 2 H+ + 2 cpgn-un  (cytosol)

612. ijo1366_ECOLI_268_5DGLCNR
   NADPH + H+ + 5dglcn ⇌ NADP + glcn  (cytosol)

613. ijo1366_ECOLI_496_GNK
   ATP + glcn → ADP + H+ + 6pgc  (cytosol)

614. ijo1366_ECOLI_279_GND
   NADP + 6pgc → NADPH + CO2 + ru5p-D  (cytosol)

615. sn-Glycero-3-phosphocholine cholinephosphohydrolase (R02591)
   H2O + g3pc ⇌ glyc + Phosphocholine  (cytosol)

616. ijo1366_ECOLI_508_GLYK
   ATP + glyc → ADP + H+ + Glycerol-3-phosphate  (cytosol)

617. ijo1366_ECOLI_593_PGSA120
   Glycerol-3-phosphate + CDP-1,2-didodecanoylglycerol → CMP + H+ + Phosphatidylglycerophosphate (didodecanoyl, n-C12:0)  (cytosol)

618. Acyl-phosphate:glycerol-3-phosphate acyltransferase (C18:1) (ijo1366_APG3PAT181)
   Glycerol-3-phosphate + Octadecanoyl-phosphate (n-C18:1) → 1-octadec-11-enoyl-sn-glycerol 3-phosphate + Phosphate + H+  (cytosol)

619. Glycerol hydro-lyase (R01048)
   glyc → H2O + Lactaldehyde  (cytosol)

620. Pyrophosphate:glycerol 1-phosphotransferase (R01044)
   PPi + glyc ⇌ Phosphate + DL-Glyceryl 1-phosphate  (cytosol)

621. Aminomethyltransferase (ijo1366_FOMETRi)
   H+ + 5-Formyltetrahydrofolate → H2O + methf  (cytosol)

622. ijo1366_ECOLI_962_MTHFC
   H2O + methf ⇌ H+ + 10-Formyltetrahydrofolate  (cytosol)

623. rxn04069 (R05836)
   2 H+ + 3alpha,12alpha-Dihydroxy-5beta-chol-6-enoate ⇌ Deoxycholate  (cytosol)

624. ijo1366_ECOLI_862_GTPCI
   H2O + GTP → for + H+ + ahdt  (cytosol)

625. ijo1366_ECOLI_572_XYLK
   ATP + xylu-D → ADP + H+ + D-Xylulose5-phosphate  (cytosol)

626. N,N-Dimethylglycine:oxygen oxidoreductase (demethylating) (R01564)
   H2O + O2 + Dimethylglycine ⇌ H2O2 + Formaldehyde + sarcs  (cytosol)

627. ijo1366_ECOLI_979_SARCOX
   H2O + O2 + sarcs → H2O2 + Glycine + Formaldehyde  (cytosol)

628. ijo1366_ECOLI_179_IPPMIa
   3c2hmp ⇌ H2O + 2ippm  (cytosol)

629. ijo1366_ECOLI_121_LPLIPAL2G181
   2-Acyl-sn-glycero-3-phosphoglycerol (n-C18:1) + H2O → H+ + Glycerophosphoglycerol + Octadecenoate (n-C18:1)  (cytosol)

630. ijo1366_ECOLI_99_2AGPEAT181
   2-Acyl-sn-glycero-3-phosphoethanolamine (n-C18:1) + ATP + Octadecenoate (n-C18:1) → PPi + AMP + Phosphatidylethanolamine (dioctadec-11-enoyl, n-C18:1)  (cytosol)

631. ijo1366_ECOLI_570_NDPK2
   ATP + udp ⇌ ADP + UTP  (cytosol)

632. ijo1366_ECOLI_394_TAGURr
   NAD + altrn ⇌ NADH + H+ + tagur  (cytosol)

633. NADPH:N-hydroxy-2-acetamidofluorene N-oxidoreductase (R04047)
   H2O + NADP + 2-Acetamidofluorene ⇌ NADPH + H+ + N-Hydroxy-2-acetamidofluorene  (cytosol)

634. ijo1366_ECOLI_848_GLCP
   Phosphate + glycogen → Glucose-1-phosphate  (cytosol)

635. ijo1366_ECOLI_454_CBMKr
   ATP + CO2 + NH3 ⇌ ADP + 2 H+ + cbp  (cytosol)

636. ijo1366_ECOLI_437_ASPCT
   L-Aspartate + cbp → Phosphate + H+ + cbasp  (cytosol)

637. ijo1366_ECOLI_694_DHORTS
   H2O + dhor-S ⇌ H+ + cbasp  (cytosol)

638. ijo1366_ECOLI_561_SHKK
   ATP + skm → ADP + H+ + skm5p  (cytosol)

639. ijo1366_ECOLI_267_IDOND2
   NADPH + H+ + 5dglcn → NADP + idon-L  (cytosol)

640. ijo1366_ECOLI_579_ALDD4
   H2O + NAD + btal → NADH + 2 H+ + but  (cytosol)

641. Lipoyl-adenylate protein ligase (ijo1366_LIPAMPL)
   lipoamp → AMP + Lipoate (protein bound)  (cytosol)

642. ijo1366_ECOLI_566_TMDK1
   ATP + thymd → ADP + H+ + dtmp  (cytosol)

643. ijo1366_ECOLI_917_EAR180y
   NADPH + H+ + Trans-octadec-2-enoyl-[acyl-carrier protein] → NADP + Octadecanoyl-ACP (n-C18:0ACP)  (cytosol)

644. ijo1366_ECOLI_59_AGPAT180
   1-octadecanoyl-sn-glycerol 3-phosphate + Octadecanoyl-ACP (n-C18:0ACP) → ACP + 1,2-dioctadecanoyl-sn-glycerol 3-phosphate  (cytosol)

645. ijo1366_ECOLI_603_CDAPPA181
   H2O + CDP-1,2-dioctadec-11-enoylglycerol → CMP + 2 H+ + 1,2-dioctadec-11-enoyl-sn-glycerol 3-phosphate  (cytosol)

646. ijo1366_ECOLI_1023_FACOAE141
   H2O + Tetradecenoyl-CoA (n-C14:1CoA) → CoA + H+ + Tetradecenoate (n-C14:1)  (cytosol)

647. ECOLI_231_KAT7
   CoA + 3ohdcoa → Acetyl-CoA + tdcoa  (cytosol)

648. ijo1366_ECOLI_177_LPLIPAL2A140
   2-tetradecanoyl-sn-glycerol 3-phosphate + H2O → 2 H+ + Glycerol-3-phosphate + ttdca  (cytosol)

649. ijo1366_ECOLI_105_2AGPGAT140
   2-Acyl-sn-glycero-3-phosphoglycerol (n-C14:0) + ATP + ttdca → PPi + AMP + Phosphatidylglycerol (ditetradecanoyl, n-C14:0)  (cytosol)

650. ijo1366_ECOLI_178_IPMD
   NAD + 3c2hmp → NADH + H+ + 3c4mop  (cytosol)

651. ijo1366_ECOLI_180_OMCDC
   H+ + 3c4mop → CO2 + 4mop  (cytosol)

652. ijo1366_ECOLI_409_AGM4PA
   H2O + N-Acetyl-D-glucosamine(anhydrous)N-Acetylmuramyl-tetrapeptide → L-alanine-D-glutamate-meso-2,6-diaminoheptanedioate-D-alanine + N-Acetyl-D-glucosamine(anhydrous)N-Acetylmuramic acid  (cytosol)

653. ijo1366_ECOLI_399_ADK1
   ATP + AMP ⇌ 2 ADP  (cytosol)

654. ijo1366_ECOLI_182_KG6PDC
   3-keto-L-gulonate-6-phosphate + H+ → CO2 + xu5p-L  (cytosol)

655. ijo1366_ECOLI_688_QULNS
   Glycerone-phosphate + iasp → 2 H2O + Phosphate + quln  (cytosol)

656. 3-hydroxyacyl-CoA dehydrogenase (3-oxodecanoyl-CoA) (ijo1366_HACD4)
   NADH + H+ + 3odcoa ⇌ NAD + 3hdcoa  (cytosol)

657. indole-3-acetaldehyde-oxime,NADPH:oxidoreductase (R08607)
   NADPH + O2 + H+ + 3-Indoleacetaldoxime ⇌ H2O + NADP + IAOx N-oxide  (cytosol)

658. R08608
   L-Cysteine + IAOx N-oxide ⇌ H2O + S-(Indolylmethylthiohydroximoyl)-L-cysteine  (cytosol)

659. Cyclic pyranopterin monophosphate synthase (ijo1366_CPMPS)
   H2O + GTP → PPi + Cyclic pyranopterin monophosphate; C18239  (cytosol)

660. SUF [4Fe-4S] Transfer (ijo1366_S4FE4ST)
   4 H+ + SufBCD with bound [4Fe-4S] cluster → [4Fe-4S] iron-sulfur cluster + SufBCD scaffold complex  (cytosol)

661. ijo1366_ECOLI_1111_MTRPOX
   H2O + O2 + Nmtrp → H2O2 + Formaldehyde + L-Tryptophan  (cytosol)

662. ijo1366_ECOLI_811_GGGABADr
   H2O + NADP + Gamma-glutamyl-gamma-butyraldehyde ⇌ NADPH + 2 H+ + Gamma-glutamyl-gamma aminobutyric acid  (cytosol)

663. ijo1366_ECOLI_3_PPBNGS
   2 5aop → 2 H2O + H+ + ppbng  (cytosol)

664. ijo1366_ECOLI_16_CPGNR1
   fadh2 + 2 cpgn → FAD + 2 Fe2+ + 2 H+ + 2 cpgn-un  (cytosol)

665. O-Succinyl-L-homoserine succinate-lyase (adding cysteine) (R02508)
   L-Cysteine + O-Succinyl-L-homoserine → Succinate + Cystathionine  (cytosol)

666. ijo1366_ECOLI_245_CYSSADS
   2 H+ + 3sala → L-Alanine + so2  (cytosol)

667. ijo1366_ECOLI_100_LPLIPAL2E181
   2-Acyl-sn-glycero-3-phosphoethanolamine (n-C18:1) + H2O → H+ + g3pe + Octadecenoate (n-C18:1)  (cytosol)

668. ECOLI_1141_S7PI
   C00281 → gmhep7p  (cytosol)

669. ijo1366_ECOLI_512_GMHEPK
   ATP + gmhep7p → ADP + H+ + gmhep17bp  (cytosol)

670. ijo1366_ECOLI_756_FE3DHBZR
   Ferric 2,3-dihydroxybenzoylserine → 2,3-dihydroxybenzoylserine + fe3  (cytosol)

671. ijo1366_ECOLI_402_NTD7
   H2O + AMP → Phosphate + adn  (cytosol)

672. ijo1366_ECOLI_69_DHAD1
   23dhmb → H2O + 3mob  (cytosol)

673. ijo1366_ECOLI_661_DADA
   H2O + H+ + dad-2 → NH3 + Deoxyinosine  (cytosol)

674. Acylphosphatase (C14:1) (ijo1366_APH141)
   H2O + Tetradecanoyl-phosphate (n-C14:1) → Phosphate + 2 H+ + Tetradecenoate (n-C14:1)  (cytosol)

675. ijo1366_ECOLI_1099_QMO3
   2 O2 + Menaquinol → 2 H+ + 2 O2- + mql7  (cytosol)

676. D-Glycerate-2-phosphate phosphohydrolase (R01748)
   H2O + 2pg ⇌ Phosphate + glyc-R  (cytosol)

677. Mannose-1-phosphate guanylyltransferase (GDP) (ijo1366_MAN1PT2)
   gdp + H+ + man1p → Phosphate + GDP-mannose  (cytosol)

678. ECOLI_272_MDRPD
   methylthioribulose-1-phosphate → H2O + 2,3-diketo-5-methylthio-1-phosphopentane  (cytosol)

679. ECOLI_705_DKMPPD
   H2O + O2 + 2,3-diketo-5-methylthio-1-phosphopentane → 2kmb + Phosphate + for + 2 H+  (cytosol)

680. ijo1366_ECOLI_726_E4PD
   H2O + NAD + D-Erythrose4-phosphate ⇌ NADH + 2 H+ + 4per  (cytosol)

681. ijo1366_ECOLI_258_PERD
   NAD + 4per ⇌ NADH + H+ + ohpb  (cytosol)

682. ijo1366_ECOLI_541_NADK
   ATP + NAD → NADP + ADP + H+  (cytosol)

683. ijo1366_R00434
   GTP → PPi + 35cgmp  (cytosol)

684. (S)-3-Hydroxy-3-methylglutaryl-CoA hydrolase (R02083)
   H2O + HMG-CoA ⇌ CoA + Meglutol  (cytosol)

685. NADPH:oxygen oxidoreductase (R07172)
   NADPH + O2 + H+ ⇌ NADP + H2O2  (cytosol)

686. 3-Methylbutanol:NADP oxidoreductase (R05686)
   NADP + Isoamyl alcohol ⇌ NADPH + H+ + 3-Methylbutanal  (cytosol)

687. ijo1366_ECOLI_1103_SBTPD
   NAD + sbt6p ⇌ NADH + H+ + D-fructose-6-phosphate  (cytosol)

688. ADP:D-fructose-6-phosphate 1-phosphotransferase (R05805)
   ADP + D-fructose-6-phosphate ⇌ AMP + D-fructose-1,6-bisphosphate  (cytosol)

689. Undecaprenyl diphosphate synthase (ijo1366_UDCPDPS)
   8 ipdp + Farnesyldiphosphate → 8 PPi + udcpdp  (cytosol)

690. ijo1366_ECOLI_407_AGM4PH
   H2O + N-Acetyl-D-glucosamine(anhydrous)N-Acetylmuramyl-tetrapeptide → N-Acetyl-D-glucosamine + 1,6-anhydrous-N-Acetylmuramyl-tetrapeptide  (cytosol)

691. ijo1366_ECOLI_313_ACGAMK
   ATP + N-Acetyl-D-glucosamine → ADP + H+ + acgam6p  (cytosol)

692. N-Acetyl-D-glucosamine:NAD+ 1-oxidoreductase (R01202)
   H2O + NAD + N-Acetyl-D-glucosamine ⇌ NADH + H+ + N-Acetyl-D-glucosaminate  (cytosol)

693. ijo1366_ECOLI_405_AGM3PH
   H2O + N-Acetyl-D-glucosamine(anhydrous)N-Acetylmuramyl-tripeptide → N-Acetyl-D-glucosamine + 1,6-anhydrous-N-Acetylmuramyl-tripeptide  (cytosol)

694. ATP aminohydrolase (R00088)
   H2O + ATP ⇌ NH3 + ITP  (cytosol)

695. ITP:D-hexose 6-phosphotransferase (R02849)
   ITP + D-Hexose ⇌ IDP + D-Hexose 6-phosphate  (cytosol)

696. ijo1366_ECOLI_1147_SFGTHi
   H2O + Sfglutth → GSH + for + H+  (cytosol)

697. ijo1366_ECOLI_1048_UPP3S
   Hydroxymethylbilane → H2O + UroporphyrinogenIII  (cytosol)

698. ijo1366_ECOLI_39_UPPDC1
   4 H+ + UroporphyrinogenIII → 4 CO2 + cpppg3  (cytosol)

699. ijo1366_ECOLI_923_OMPDC
   H+ + orot5p → CO2 + ump  (cytosol)

700. 2-trans,6-trans-farnesyl-diphosphate 2-cis-trans-isomerase (R08746)
   Farnesyldiphosphate ⇌ (2Z,6E)-Farnesyl diphosphate  (cytosol)

701. choline oxidase (R08212)
   H2O + 2 O2 + chol ⇌ 2 H2O2 + H+ + glyb  (cytosol)

702. ijo1366_ECOLI_514_GSNK
   ATP + gsn → ADP + H+ + GMP  (cytosol)

703. R08504
   H2O + D-2,3-Diketo 4-deoxy-epi-inositol ⇌ 5-Deoxy glucuronic acid  (cytosol)

704. ijo1366_ECOLI_767_OCTDPS
   5 ipdp + Farnesyldiphosphate → 5 PPi + octdp  (cytosol)

705. ijo1366_ECOLI_785_G6PDH2r
   NADP + D-glucose-6-phosphate ⇌ NADPH + H+ + 6pgl  (cytosol)

706. ijo1366_ECOLI_280_PGL
   H2O + 6pgl → H+ + 6pgc  (cytosol)

707. L-Sorbose:NADP+ 5-oxidoreductase (R01694)
   NADP + L-Sorbose ⇌ NADPH + H+ + 5-Dehydro-D-fructose  (cytosol)

708. ijo1366_ECOLI_748_FEENTERR1
   fadh2 + 2 feenter → FAD + 2 Fe2+ + 2 H+ + 2 Enterochelin  (cytosol)

709. ijo1366_ECOLI_730_ENTERES
   3 H2O + Enterochelin → 3 2,3-dihydroxybenzoylserine + 3 H+  (cytosol)

710. Peroxyaminoacrylate reductase (ijo1366_POAACR)
   NADH + Peroxyaminoacrylate → 3-Aminoacrylate + H2O + NAD  (cytosol)

711. ijo1366_ECOLI_908_EAR181y
   NADPH + H+ + Trans-3-cis-11-vacceoyl-[acyl-carrier protein] → NADP + Cis-octadec-11-enoyl-[acyl-carrier protein] (n-C18:1)  (cytosol)

712. L-Lactaldehyde:NADP+ 1-oxidoreductase (ijo1366_LALDO3)
   NADPH + H+ + mthgxl → NADP + lald-L  (cytosol)

713. ijo1366_ECOLI_878_LCARS
   NADH + H+ + lald-L ⇌ NAD + 12ppd-S  (cytosol)

714. ijo1366_ECOLI_474_DPCOAK
   ATP + dpcoa → ADP + CoA + H+  (cytosol)

715. Indan-1-ol:NAD+ 1-oxidoreductase (R03582)
   NAD + Indan-1-ol ⇌ NADH + H+ + Indanone  (cytosol)

716. ijo1366_ECOLI_1068_ALAGLUE
   L-alanine-D-glutamate ⇌ L-alanine-L-glutamate  (cytosol)

717. ijo1366_ECOLI_783_GPDDA3
   H2O + g3ps → L-Serine + H+ + Glycerol-3-phosphate  (cytosol)

718. L-phenylalanine,tetrahydrobiopterin:oxygen (R07211)
   O2 + L-Phenylalanine + Tetrahydrobiopterin ⇌ L-Tyrosine + 4a-Hydroxytetrahydrobiopterin  (cytosol)

719. ECOLI_26_FEOXAMR2
   2 Generic ferrioxamine-Fe-III + Reduced FMN → 2 Fe2+ + fmn + 2 H+ + 2 feoxam-un  (cytosol)

720. ijo1366_ECOLI_1110_NODOy
   NADPH + 2 O2 + 2 no → NADP + H+ + 2 no3  (cytosol)

721. rxn02689 (R03792)
   NAD + (S)-Mandelate ⇌ NADH + H+ + Benzoylformate  (cytosol)

722. NADPH:hydrogen-peroxide oxidoreductase (R00113)
   NADPH + H2O2 + H+ → 2 H2O + NADP  (cytosol)

723. ijo1366_ECOLI_926_PSD140
   H+ + Phosphatidylserine (ditetradecanoyl, n-C14:0) → CO2 + Phosphatidylethanolamine (ditetradecanoyl, n-C14:0)  (cytosol)

724. ijo1366_ECOLI_196_ECOAH5
   3hddcoa ⇌ H2O + dd2coa  (cytosol)

725. ijo1366_ECOLI_1117_PAPSR
   3-phosphoadenylylsulfate + trdrd → Adenosine 3-5-bisphosphate + 2 H+ + Sulfite + trdox  (cytosol)

726. ijo1366_ECOLI_919_TRDR
   NADPH + H+ + trdox → NADP + trdrd  (cytosol)

727. L-methionine-R-sulfoxide reductase (ijo1366_METSOXR2)
   trdrd + L-methionine-R-sulfoxide; C15998 → H2O + L-Methionine + trdox  (cytosol)

728. ijo1366_ECOLI_1043_THIORDXi
   H2O2 + trdrd → 2 H2O + trdox  (cytosol)

729. ijo1366_ECOLI_1155_RNDR4
   udp + trdrd → H2O + trdox + dudp  (cytosol)

730. ijo1366_ECOLI_5_ALAALAr
   ATP + 2 D-Alanine ⇌ ADP + Phosphate + H+ + alaala  (cytosol)

731. ijo1366_ECOLI_387_ALAALAD
   H2O + alaala → 2 D-Alanine  (cytosol)